G in an organism or community that the file does not name
Subsystem of model (LabFisUFV/KmarxianusEthanol), a genome-scale metabolic model of an organism or community that the file does not name. It holds 114 reactions and 113 genes.

- prot_pool => prot_W0T2N2 in the cytoplasm. usage_prot_W0T2N2, encoded by KLMA_10053.
- prot_pool => prot_W0T3H5 in the cytoplasm. usage_prot_W0T3H5, encoded by KLMA_10540.
- prot_pool => prot_W0T3N4 in the cytoplasm. usage_prot_W0T3N4, encoded by KLMA_10036.
- prot_pool => prot_W0T3P9 in the cytoplasm. usage_prot_W0T3P9, encoded by KLMA_10051.
- prot_pool => prot_W0T415 in the cytoplasm. usage_prot_W0T415, encoded by KLMA_10695.
- prot_pool => prot_W0T4E8 in the cytoplasm. usage_prot_W0T4E8, encoded by KLMA_10658.
- prot_pool => prot_W0T4F5 in the cytoplasm. usage_prot_W0T4F5, encoded by KLMA_10663.
- prot_pool => prot_W0T4H7 in the cytoplasm. usage_prot_W0T4H7, encoded by KLMA_10316.
- prot_pool => prot_W0T4J4 in the cytoplasm. usage_prot_W0T4J4, encoded by KLMA_10341.
- prot_pool => prot_W0T4P7 in the cytoplasm. usage_prot_W0T4P7, encoded by KLMA_20129.
- prot_pool => prot_W0T4R5 in the cytoplasm. usage_prot_W0T4R5, encoded by KLMA_10763.
- prot_pool => prot_W0T562 in the cytoplasm. usage_prot_W0T562, encoded by KLMA_20304.
- prot_pool => prot_W0T5E0 in the cytoplasm. usage_prot_W0T5E0, encoded by KLMA_10414.
- prot_pool => prot_W0T5M1 in the cytoplasm. usage_prot_W0T5M1, encoded by KLMA_20262.
- prot_pool => prot_W0T5N8 in the cytoplasm. usage_prot_W0T5N8, encoded by KLMA_10514.
- prot_pool => prot_W0T5P5 in the cytoplasm. usage_prot_W0T5P5, encoded by KLMA_10519.
- prot_pool => prot_W0T647 in the cytoplasm. usage_prot_W0T647, encoded by KLMA_20407.
- prot_pool => prot_W0T6I8 in the cytoplasm. usage_prot_W0T6I8, encoded by KLMA_20779.
- prot_pool => prot_W0T6Q1 in the cytoplasm. usage_prot_W0T6Q1, encoded by KLMA_20637.
- prot_pool => prot_W0T6R3 in the cytoplasm. usage_prot_W0T6R3, encoded by KLMA_20290.
- prot_pool => prot_W0T6V3 in the cytoplasm. usage_prot_W0T6V3, encoded by KLMA_30042.
- prot_pool => prot_W0T6W1 in the cytoplasm. usage_prot_W0T6W1, encoded by KLMA_20098.
- prot_pool => prot_W0T704 in the cytoplasm. usage_prot_W0T704, encoded by KLMA_20752.
- prot_pool => prot_W0T723 in the cytoplasm. usage_prot_W0T723, encoded by KLMA_20158.
- prot_pool => prot_W0T760 in the cytoplasm. usage_prot_W0T760, encoded by KLMA_20193.
- prot_pool => prot_W0T771 in the cytoplasm. usage_prot_W0T771, encoded by KLMA_10317.
- prot_pool => prot_W0T776 in the cytoplasm. usage_prot_W0T776, encoded by KLMA_20208.
- prot_pool => prot_W0T7C4 in the cytoplasm. usage_prot_W0T7C4, encoded by KLMA_30227.
- prot_pool => prot_W0T7G1 in the cytoplasm. usage_prot_W0T7G1, encoded by KLMA_30267.
- prot_pool => prot_W0T7G3 in the cytoplasm. usage_prot_W0T7G3, encoded by KLMA_30035.
- prot_pool => prot_W0T7H6 in the cytoplasm. usage_prot_W0T7H6, encoded by KLMA_30282.
- prot_pool => prot_W0T7K9 in the cytoplasm. usage_prot_W0T7K9, encoded by KLMA_10462.
- prot_pool => prot_W0T7L9 in the cytoplasm. usage_prot_W0T7L9, encoded by KLMA_30327.
- prot_pool => prot_W0T7U4 in the cytoplasm. usage_prot_W0T7U4, encoded by KLMA_10547.
- prot_pool => prot_W0T7V9 in the cytoplasm. usage_prot_W0T7V9, encoded by KLMA_30412.
- prot_pool => prot_W0T853 in the cytoplasm. usage_prot_W0T853, encoded by KLMA_30305.
- prot_pool => prot_W0T867 in the cytoplasm. usage_prot_W0T867, encoded by KLMA_20795.
- prot_pool => prot_W0T8A7 in the cytoplasm. usage_prot_W0T8A7, encoded by KLMA_10682.
- prot_pool => prot_W0T8F2 in the cytoplasm. usage_prot_W0T8F2, encoded by KLMA_20643.
- prot_pool => prot_W0T8L9 in the cytoplasm. usage_prot_W0T8L9, encoded by KLMA_30088.
- prot_pool => prot_W0T8N1 in the cytoplasm. usage_prot_W0T8N1, encoded by KLMA_30687.
- prot_pool => prot_W0T8N7 in the cytoplasm. usage_prot_W0T8N7, encoded by KLMA_30485.
- prot_pool => prot_W0T8T2 in the cytoplasm. usage_prot_W0T8T2, encoded by KLMA_20768.
- prot_pool => prot_W0T965 in the cytoplasm. usage_prot_W0T965, encoded by KLMA_20181.
- prot_pool => prot_W0T997 in the cytoplasm. usage_prot_W0T997, encoded by KLMA_40178.
- prot_pool => prot_W0T9E0 in the cytoplasm. usage_prot_W0T9E0, encoded by KLMA_40218.
- prot_pool => prot_W0T9E2 in the cytoplasm. usage_prot_W0T9E2, encoded by KLMA_20256.
- prot_pool => prot_W0T9I4 in the cytoplasm. usage_prot_W0T9I4, encoded by KLMA_40046.
- prot_pool => prot_W0T9W3 in the cytoplasm. usage_prot_W0T9W3, encoded by KLMA_40388.
- prot_pool => prot_W0T9X0 in the cytoplasm. usage_prot_W0T9X0, encoded by KLMA_30523.
- prot_pool => prot_W0TA94 in the cytoplasm. usage_prot_W0TA94, encoded by KLMA_20566.
- prot_pool => prot_W0TAL0 in the cytoplasm. usage_prot_W0TAL0, encoded by KLMA_30526.
- prot_pool => prot_W0TAT2 in the cytoplasm. usage_prot_W0TAT2, encoded by KLMA_20751.
- prot_pool => prot_W0TAZ8 in the cytoplasm. usage_prot_W0TAZ8, encoded by KLMA_40571.
- prot_pool => prot_W0TB51 in the cytoplasm. usage_prot_W0TB51, encoded by KLMA_50183.
- prot_pool => prot_W0TBD3 in the cytoplasm. usage_prot_W0TBD3, encoded by KLMA_30099.
- prot_pool => prot_W0TBG8 in the cytoplasm. usage_prot_W0TBG8, encoded by KLMA_50121.
- prot_pool => prot_W0TBH4 in the cytoplasm. usage_prot_W0TBH4, encoded by KLMA_40147.
- prot_pool => prot_W0TBN1 in the cytoplasm. usage_prot_W0TBN1, encoded by KLMA_40404.
- prot_pool => prot_W0TBQ2 in the cytoplasm. usage_prot_W0TBQ2, encoded by KLMA_30234.
- prot_pool => prot_W0TBW1 in the cytoplasm. usage_prot_W0TBW1, encoded by KLMA_50231.
- prot_pool => prot_W0TC09 in the cytoplasm. usage_prot_W0TC09, encoded by KLMA_50533.
- prot_pool => prot_W0TC53 in the cytoplasm. usage_prot_W0TC53, encoded by KLMA_50573.
- prot_pool => prot_W0TC58 in the cytoplasm. usage_prot_W0TC58, encoded by KLMA_50578.
- prot_pool => prot_W0TCC3 in the cytoplasm. usage_prot_W0TCC3, encoded by KLMA_50024.
- prot_pool => prot_W0TCH6 in the cytoplasm. usage_prot_W0TCH6, encoded by KLMA_40487.
- prot_pool => prot_W0TCQ2 in the cytoplasm. usage_prot_W0TCQ2, encoded by KLMA_50139.
- prot_pool => prot_W0TCR9 in the cytoplasm. usage_prot_W0TCR9, encoded by KLMA_60131.
- prot_pool => prot_W0TD19 in the cytoplasm. usage_prot_W0TD19, encoded by KLMA_50274.
- prot_pool => prot_W0TDD9 in the cytoplasm. usage_prot_W0TDD9, encoded by KLMA_40115.
- prot_pool => prot_W0TDE8 in the cytoplasm. usage_prot_W0TDE8, encoded by KLMA_50434.
- prot_pool => prot_W0TDE9 in the cytoplasm. usage_prot_W0TDE9, encoded by KLMA_40125.
- prot_pool => prot_W0TDG7 in the cytoplasm. usage_prot_W0TDG7, encoded by KLMA_60401.
- prot_pool => prot_W0TDH9 in the cytoplasm. usage_prot_W0TDH9, encoded by KLMA_50197.
- prot_pool => prot_W0TDL3 in the cytoplasm. usage_prot_W0TDL3, encoded by KLMA_50232.
- prot_pool => prot_W0TDL8 in the cytoplasm. usage_prot_W0TDL8, encoded by KLMA_60451.
- prot_pool => prot_W0TDM8 in the cytoplasm. usage_prot_W0TDM8, encoded by KLMA_60461.
- prot_pool => prot_W0TDP8 in the cytoplasm. usage_prot_W0TDP8, encoded by KLMA_40220.
- prot_pool => prot_W0TDT2 in the cytoplasm. usage_prot_W0TDT2, encoded by KLMA_60219.
- prot_pool => prot_W0TE06 in the cytoplasm. usage_prot_W0TE06, encoded by KLMA_70014.
- prot_pool => prot_W0TE22 in the cytoplasm. usage_prot_W0TE22, encoded by KLMA_70034.
- prot_pool => prot_W0TE67 in the cytoplasm. usage_prot_W0TE67, encoded by KLMA_40365.
- prot_pool => prot_W0TE88 in the cytoplasm. usage_prot_W0TE88, encoded by KLMA_60077.
- prot_pool => prot_W0TE99 in the cytoplasm. usage_prot_W0TE99, encoded by KLMA_60087.
- prot_pool => prot_W0TEG3 in the cytoplasm. usage_prot_W0TEG3, encoded by KLMA_60162.
- prot_pool => prot_W0TEH1 in the cytoplasm. usage_prot_W0TEH1, encoded by KLMA_60464.
- prot_pool => prot_W0TEK8 in the cytoplasm. usage_prot_W0TEK8, encoded by KLMA_50592.
- prot_pool => prot_W0TEL3 in the cytoplasm. usage_prot_W0TEL3, encoded by KLMA_50597.
- prot_pool => prot_W0TEV0 in the cytoplasm. usage_prot_W0TEV0, encoded by KLMA_60317.
- prot_pool => prot_W0TEY4 in the cytoplasm. usage_prot_W0TEY4, encoded by KLMA_70354.
- prot_pool => prot_W0TEZ4 in the cytoplasm. usage_prot_W0TEZ4, encoded by KLMA_60075.
- prot_pool => prot_W0TF02 in the cytoplasm. usage_prot_W0TF02, encoded by KLMA_70082.
- prot_pool => prot_W0TF11 in the cytoplasm. usage_prot_W0TF11, encoded by KLMA_50050.
- prot_pool => prot_W0TF41 in the cytoplasm. usage_prot_W0TF41, encoded by KLMA_70404.
- prot_pool => prot_W0TF55 in the cytoplasm. usage_prot_W0TF55, encoded by KLMA_60412.
- prot_pool => prot_W0TFC5 in the cytoplasm. usage_prot_W0TFC5, encoded by KLMA_80006.
- prot_pool => prot_W0TFE1 in the cytoplasm. usage_prot_W0TFE1, encoded by KLMA_80026.
- prot_pool => prot_W0TFF9 in the cytoplasm. usage_prot_W0TFF9, encoded by KLMA_80051.
- prot_pool => prot_W0TFG2 in the cytoplasm. usage_prot_W0TFG2, encoded by KLMA_60275.
- prot_pool => prot_W0TFL8 in the cytoplasm. usage_prot_W0TFL8, encoded by KLMA_60542.
- prot_pool => prot_W0TFP1 in the cytoplasm. usage_prot_W0TFP1, encoded by KLMA_50260.
- prot_pool => prot_W0TG87 in the cytoplasm. usage_prot_W0TG87, encoded by KLMA_80049.
- prot_pool => prot_W0TH65 in the cytoplasm. usage_prot_W0TH65, encoded by KLMA_70313.
- prot_pool => prot_W0THB9 in the cytoplasm. usage_prot_W0THB9, encoded by KLMA_80142.
- prot_pool => prot_W0THQ0 in the cytoplasm. usage_prot_W0THQ0, encoded by KLMA_80015.
- prot_pool => prot_W0THR2 in the cytoplasm. usage_prot_W0THR2, encoded by KLMA_60378.
- prot_pool => prot_W0THT4 in the cytoplasm. usage_prot_W0THT4, encoded by KLMA_80322.
- prot_pool => prot_W0TI50 in the cytoplasm. usage_prot_W0TI50, encoded by KLMA_90009.
- prot_pool => prot_W0TI58 in the cytoplasm. usage_prot_W0TI58, encoded by KLMA_80200.
- prot_pool => prot_W0TIH4 in the cytoplasm. usage_prot_W0TIH4, encoded by KLMA_70086.
- prot_pool => prot_W0TJU3 in the cytoplasm. usage_prot_W0TJU3, encoded by KLMA_80113.
- prot_pool => prot_W0TKF9 in the cytoplasm. usage_prot_W0TKF9, encoded by KLMA_80348.
- prot_pool => prot_standard in the cytoplasm. usage_prot_standard, encoded by standard.
Boundary reactions, cytoplasm, enters the system: prot_pool.

Genes: KLMA_10053, KLMA_10540, KLMA_10036, KLMA_10051, KLMA_10695, KLMA_10658, KLMA_10663, KLMA_10316, KLMA_10341, KLMA_20129, KLMA_10763, KLMA_20304, KLMA_10414, KLMA_20262, KLMA_10514, KLMA_10519, KLMA_20407, KLMA_20779, KLMA_20637, KLMA_20290, KLMA_30042, KLMA_20098, KLMA_20752, KLMA_20158, KLMA_20193, KLMA_10317, KLMA_20208, KLMA_30227, KLMA_30267, KLMA_30035, KLMA_30282, KLMA_10462, KLMA_30327, KLMA_10547, KLMA_30412, KLMA_30305, KLMA_20795, KLMA_10682, KLMA_20643, KLMA_30088, KLMA_30687, KLMA_30485, KLMA_20768, KLMA_20181, KLMA_40178, KLMA_40218, KLMA_20256, KLMA_40046, KLMA_40388, KLMA_30523, KLMA_20566, KLMA_30526, KLMA_20751, KLMA_40571, KLMA_50183, KLMA_30099, KLMA_50121, KLMA_40147, KLMA_40404, KLMA_30234, KLMA_50231, KLMA_50533, KLMA_50573, KLMA_50578, KLMA_50024, KLMA_40487, KLMA_50139, KLMA_60131, KLMA_50274, KLMA_40115, KLMA_50434, KLMA_40125, KLMA_60401, KLMA_50197, KLMA_50232, KLMA_60451, KLMA_60461, KLMA_40220, KLMA_60219, KLMA_70014, KLMA_70034, KLMA_40365, KLMA_60077, KLMA_60087, KLMA_60162, KLMA_60464, KLMA_50592, KLMA_50597, KLMA_60317, KLMA_70354, KLMA_60075, KLMA_70082, KLMA_50050, KLMA_70404, KLMA_60412, KLMA_80006, KLMA_80026, KLMA_80051, KLMA_60275, KLMA_60542, KLMA_50260, KLMA_80049, KLMA_70313, KLMA_80142, KLMA_80015, KLMA_60378, KLMA_80322, KLMA_90009, KLMA_80200, KLMA_70086, KLMA_80113, KLMA_80348, standard